One subsystem of 59750.5 (emmamglass/ProbioticsAndWomensHealth), a genome-scale metabolic model of Mycolicibacterium wolinskyi: 8 reactions and 25 genes.
The model file names no subsystems; reactions are grouped by the subsystem or pathway that their identifiers have in BiGG, VMH, KEGG or MetaCyc, so a group may be only a fragment of its pathway.
Identifiers like dbr:Deba_1492 are KEGG genes, often of other species, which seem to stand in for this genome's matching genes.

- Ethylnitronate + O2 + H+ + FMNH2 <=> Nitrite + H2O + FMN + Acetaldehyde in the cytosol. ethylnitronate:oxygen 2-oxidoreductase (nitrite-forming) (EC 1.13.12.16), encoded by dbr:Deba_1492 or myv:G155_21465 or reh:H16_B0364 or sphy:CHN51_00235 or reh:H16_B0658 or sclo:SCLO_2002470 or rop:ROP_05610 or msm:MSMEG_1660.
- Cytochrome c2+ + H+ + Nitrite <=> Cytochrome c3+ + NO + H2O in the cytosol. Nitrite Reductase (No-Forming) (EC 1.7.2.1), encoded by nev:NTE_00596.
- Oxidized azurin + H2O + NO <=> Reduced azurin + H+ + Nitrite in the cytosol. Nitric-Oxide:Oxidized Azurin Oxidoreductase (EC 1.7.2.1), encoded by nev:NTE_00596.
- 3 NADH + 4 H+ + Nitrite => NH4OH + H2O + 3 NAD in the cytosol. ammonium-hydroxide:NADP+ oxidoreductase (EC 1.7.1.4), encoded by myv:G155_01675 or phh:AFB00_05965 or mjl:Mjls_3243 or msg:MSMEI_1423 or mdx:BTO20_34320 or mva:Mvan_3494 or mkn:MKAN_09890 or sted:SPTER_01640.
- N2 + 16 H2O + 16 ATP + 8 Reducedferredoxin <=> H2 + 16 ADP + 16 Phosphate + 2 NH3 + 6 H+ + 8 Oxidizedferredoxin in the cytosol. reduced ferredoxin:dinitrogen oxidoreductase (ATP-hydrolysing) (EC 1.18.6.1), encoded by bfi:CIY_11690 or geo:Geob_2455.
- Cyanate + H+ + H2CO3 <=> CO2 + Carbamate in the cytosol. Cyanate Lyase (EC 4.2.1.104), encoded by mft:XA26_32480.
- Carbamate + ATP <=> ADP + Carbamoylphosphate in the cytosol. ATP:carbamate phosphotransferase (EC 2.7.2.2), encoded by mdx:BTO20_18765 or haxi:HAALTHF_04080n or mgo:AFA91_24550 or fsy:FsymDg_3316.
- R-CN + 2 H2O <=> NH3 + Carboxylic acid in the cytosol. Nitrile aminohydrolase (EC 3.5.5.1, 3.5.5.2, 3.5.5.5), encoded by swi:Swit_2469.

Genes: dbr:Deba_1492, myv:G155_21465, reh:H16_B0364, sphy:CHN51_00235, reh:H16_B0658, sclo:SCLO_2002470, rop:ROP_05610, msm:MSMEG_1660, nev:NTE_00596, mdx:BTO20_18765, haxi:HAALTHF_04080n, mgo:AFA91_24550, fsy:FsymDg_3316, bfi:CIY_11690, geo:Geob_2455, mft:XA26_32480, myv:G155_01675, phh:AFB00_05965, mjl:Mjls_3243, msg:MSMEI_1423, mdx:BTO20_34320, mva:Mvan_3494, mkn:MKAN_09890, sted:SPTER_01640, swi:Swit_2469

Subsystem: Nitrogen metabolism